A KEGG organism pathway
Organism: Staphylococcus aureus subsp. aureus ED133 (Prokaryotes > Bacteria > Bacilli > Staphylococcus)
Derived from the reference map by orthology, which does not show that the pathway is active here.

## Reactions
  L-Aspartate => 4-Phospho-L-aspartate. ATP + L-Aspartate <=> ADP + 4-Phospho-L-aspartate (R00480, EC 2.7.2.4). Catalysed by aspartate kinase: SAOV_1340c, lysC (SAOV_1402).
  Pyruvate + L-Aspartate 4-semialdehyde => (2S,4S)-4-Hydroxy-2,3,4,5-tetrahydrodipicolinate. L-Aspartate 4-semialdehyde + Pyruvate <=> (2S,4S)-4-Hydroxy-2,3,4,5-tetrahydrodipicolinate + H2O (R10147, EC 4.3.3.7). Catalysed by 4-hydroxy-tetrahydrodipicolinate synthase: dapA (SAOV_1404).
  (2S,4S)-4-Hydroxy-2,3,4,5-tetrahydrodipicolinate => 2,3,4,5-Tetrahydrodipicolinate. 2,3,4,5-Tetrahydrodipicolinate + NAD+ + H2O <=> (2S,4S)-4-Hydroxy-2,3,4,5-tetrahydrodipicolinate + NADH + H+ (R04198, EC 1.17.1.8). Catalysed by 4-hydroxy-tetrahydrodipicolinate reductase: dapB (SAOV_1405).
  (2S,4S)-4-Hydroxy-2,3,4,5-tetrahydrodipicolinate => 2,3,4,5-Tetrahydrodipicolinate. 2,3,4,5-Tetrahydrodipicolinate + NADP+ + H2O <=> (2S,4S)-4-Hydroxy-2,3,4,5-tetrahydrodipicolinate + NADPH + H+ (R04199, EC 1.17.1.8). Catalysed by 4-hydroxy-tetrahydrodipicolinate reductase: dapB.

## Other genes on the map
  asd (SAOV_1403): aspartate semialdehyde dehydrogenase [K00133; EC 1.2.1.11]

The pathway described above: Monobactam biosynthesis - Staphylococcus aureus subsp. aureus ED133
KEGG pathway sue00261
Class: Metabolism > Biosynthesis of other secondary metabolites

Monobactams are beta-lactam antibiotics containing a monocyclic beta-lactam nucleus, which is structurally different from penicillin and cephalosporin core structures with another fused ring. This diagram shows biosynthesis of nocardicin A, a naturally occurring monobactam, via the pentapeptide formed by condensation of L-4-hydroxyphenylglycine (L-pHPG), L-arginine and L-serine. Other naturally occurring monobactams are also shown but the biosynthetic pathway is not yet fully characterized. Sulfazecin and other 3-aminomonobactamic acid derivatives are derived from serine or threonine, and tabtoxinine-beta-lactam is a phytotoxin. Aztreonam, a synthetic monobactam originally isolated as SQ 26,180 from Chromobacterium violaceum, is the first clinically used monobactam.
